Methane metabolism in an unnamed organism
Subsystem of iJB785 (BioModels BIOMD0000001083), a genome-scale metabolic model of an unnamed organism. It holds 14 reactions and 15 genes.
The model assigns no subsystems; reactions are grouped by the KEGG pathway of their KEGG reaction, so a group may be only a fragment of its pathway.

1. Acetate kinase, EC 2.7.2.15, 2.7.2.1
   Acetate + ATP ⇌ Acetyl phosphate + ADP  (cytosol)
   Genes: SYNPCC7942_RS10540

2. Phosphoenolpyruvate synthase, EC 2.7.9.2
   ATP + H2O + Pyruvate → AMP + 2 H+ + Phosphoenolpyruvate + Phosphate  (cytosol)
   Genes: SYNPCC7942_RS04050

3. Enolase, EC 4.2.1.11
   D-Glycerate 2-phosphate ⇌ H2O + Phosphoenolpyruvate  (cytosol)
   Genes: SYNPCC7942_RS03280

4. Fructose-bisphosphate aldolase, EC 4.1.2.13
   D-Fructose 1,6-bisphosphate ⇌ Dihydroxyacetone phosphate + Glyceraldehyde 3-phosphate  (cytosol)
   Genes: SYNPCC7942_RS07385

5. Acetyl-CoA synthetase, EC 6.2.1.1
   Acetate + ATP + CoA → Acetyl-CoA + AMP + Diphosphate  (cytosol)
   Genes: SYNPCC7942_RS06910

6. Phosphoglycerate mutase, EC 5.4.2.1, 5.4.2.11, 5.4.2.12
   D-Glycerate 2-phosphate ⇌ 3-Phospho-D-glycerate  (cytosol)
   Genes: SYNPCC7942_RS02390 or SYNPCC7942_RS10535

7. Phosphoglycerate dehydrogenase, EC 1.1.1.95
   3-Phospho-D-glycerate + NAD+ ⇌ 3-Phosphohydroxypyruvate + H+ + NADH  (cytosol)
   Genes: SYNPCC7942_RS07670

8. Phosphoserine transaminase, EC 2.6.1.52
   3-Phosphohydroxypyruvate + L-Glutamate ⇌ 2-Oxoglutarate + O-Phospho-L-serine  (cytosol)
   Genes: SYNPCC7942_RS00970

9. Phosphoserine phosphatase (L-serine), EC 3.1.3.3
   H2O + O-Phospho-L-serine → Phosphate + L-Serine  (cytosol)
   Genes: SYNPCC7942_RS02470

10. Glycine hydroxymethyltransferase, reversible, EC 2.1.2.1
   L-Serine + 5,6,7,8-Tetrahydrofolate ⇌ Glycine + H2O + 5,10-Methylenetetrahydrofolate  (cytosol)
   Genes: glyA

11. Alcohol dehydrogenase (methanol), EC 1.1.1.244
   Methanol + NAD+ → Formaldehyde + H+ + NADH  (cytosol)
   Genes: SYNPCC7942_RS11615 or SYNPCC7942_RS08430

12. Formaldehyde glutathione ligase (spontaneous), EC 4.4.1.22
   Formaldehyde + Reduced glutathione → Hydroxymethylglutathione  (cytosol)

13. Formaldehyde dehydrogenase, EC 1.1.1.284
   Hydroxymethylglutathione + NAD+ → S-Formylglutathione + H+ + NADH  (cytosol)
   Genes: SYNPCC7942_RS02340

14. S-Formylglutathione hydralase, EC 3.1.2.12
   S-Formylglutathione + H2O → Formate + Reduced glutathione + H+  (cytosol)
   Genes: SYNPCC7942_RS02335

Genes: SYNPCC7942_RS10540, SYNPCC7942_RS04050, SYNPCC7942_RS02470, SYNPCC7942_RS07385, SYNPCC7942_RS07670, SYNPCC7942_RS03280, SYNPCC7942_RS00970, SYNPCC7942_RS06910, SYNPCC7942_RS02390, SYNPCC7942_RS10535, glyA, SYNPCC7942_RS02340, SYNPCC7942_RS11615, SYNPCC7942_RS08430, SYNPCC7942_RS02335